One subsystem of AGORA2 Clostridium perfringens CPE str F4969, a genome-scale metabolic model of Clostridium perfringens CPE str F4969, version 2.01: 4 reactions and 3 genes.

- D-arabino-6-Phospho-hex-3-ulose <-> D-Fructose 6-phosphate in the cytosol. 6-phospho-3-hexuloisomerase (EC 5.3.1.27), encoded by I6G60_RS11770.
- alpha,beta-Dihydroxyethyl-ThDP + formaldehyde <-> glycerone + H+ + Thiamine diphosphate in the cytosol. alpha,beta-Dihydroxyethyl-TPP:formaldehyde glycolaldehydetransferase, encoded by WP_003469044.1.
- formaldehyde + D-xylulose 5-phosphate(2-) <-> glycerone + Glyceraldehyde 3-phosphate in the cytosol. D-Xylulose-5-phosphate:formaldehyde glycolaldehydetransferase, encoded by WP_003469044.1.
- 5,10-Methylenetetrahydromethanopterin + NADP+ <-> 5,10-Methenyl-5,6,7,8-tetrahydromethanopterin + NADPH in the cytosol. 5,10-Methylenetetrahydromethanopterin: NADP+ Oxidoreductase, encoded by WP_003469169.1.

Subsystem: Methane metabolism